# Cardiolipin Biosynthesis CL(18:1(9Z)/16:1(9Z)/20:4(5Z,8Z,11Z,14Z)/18:2(9Z,11Z)) (SMP0214348, PW216041)

Organism: Homo sapiens
Category: Metabolite Pathway / Metabolic

## Reactions among these elements
1. Dihydroxyacetone phosphate + NADH => Glycerol 3-phosphate + NAD; catalyst: Glycerol-3-phosphate dehydrogenase [NAD(+)], cytoplasmic (GPD1)
2. Oleoyl-CoA + Glycerol 3-phosphate => Coenzyme A + LysoPA(18:1(9Z)/0:0); catalyst: Glycerol-3-phosphate acyltransferase (GPAM), glycerol-3-phosphate acyltransferase
3. LysoPA(18:1(9Z)/0:0) + Palmitoleyl-CoA => PA(18:1(9Z)/16:1(9Z)) + Coenzyme A; catalyst: 1-Acyl-sn-glycerol-3-phosphate acyltransferase epsilon (AGPAT5)
4. Cytidine triphosphate + PA(18:1(9Z)/16:1(9Z)) => Pyrophosphate + CDP-DG(18:1(9Z)/16:1(9Z)); catalyst: Phosphatidate cytidylyltransferase 2 (CDS2)
5. CDP-DG(18:1(9Z)/16:1(9Z)) + Glycerol 3-phosphate => PGP(18:1(9Z)/16:1(9Z)) + Cytidine monophosphate; catalyst: CDP-diacylglycerol--glycerol-3-phosphate 3-phosphatidyltransferase, mitochondrial (PGS1)

## Proteins
Glycerol-3-phosphate dehydrogenase [NAD(+)], cytoplasmic (GPD1, P21695); 1-Acyl-sn-glycerol-3-phosphate acyltransferase epsilon (AGPAT5, Q9NUQ2); Phosphatidate cytidylyltransferase 2 (CDS2, O95674); CDP-diacylglycerol--glycerol-3-phosphate 3-phosphatidyltransferase, mitochondrial (PGS1, Q32NB8); Phosphatidylglycerophosphatase and protein-tyrosine phosphatase 1 (PTPMT1, Q8WUK0); Cardiolipin synthase (CRLS1, Q9UJA2); Glycerol-3-phosphate acyltransferase

## Genes in the diagram
GPAM

## Metabolites
CDP-DG(18:1(9Z)/16:1(9Z)); Coenzyme A; Cytidine monophosphate; Cytidine triphosphate; Dihydroxyacetone phosphate; Glycerol 3-phosphate; Hydrogen Ion; LysoPA(18:1(9Z)/0:0); NAD; NADH; Oleoyl-CoA; PA(18:1(9Z)/16:1(9Z)); Palmitoleyl-CoA; PG(16:0/16:0); PGP(18:1(9Z)/16:1(9Z)); Phosphate; Pyrophosphate; Water

## Summary
Cardiolipin (CL) is an important component of the inner mitochondrial membrane where it constitutes about 20% of the total lipid composition. It is essential for the optimal function of numerous enzymes that are involved in mitochondrial energy metabolism (Wikipedia). Cardiolipin biosynthesis occurs mainly in the mitochondria, but there also exists an alternative synthesis route for CDP-diacylglycerol that takes place in the endoplasmic reticulum. This second route may supplement this pathway. All membrane-localized enzymes are coloured dark green in the image. First, dihydroxyacetone phosphate (or glycerone phosphate) from glycolysis is used by the cytosolic enzyme glycerol-3-phosphate dehydrogenase [NAD(+)] to synthesize sn-glycerol 3-phosphate. Second, the mitochondrial outer membrane enzyme glycerol-3-phosphate acyltransferase esterifies an acyl-group to the sn-1 position of sn-glycerol 3-phosphate to form 1-acyl-sn-glycerol 3-phosphate (lysophosphatidic acid or LPA). Third, the enzyme 1-acyl-sn-glycerol-3-phosphate acyltransferase converts LPA into phosphatidic acid (PA or 1,2-diacyl-sn-glycerol 3-phosphate) by esterifying an acyl-group to the sn-2 position of the glycerol backbone. PA is then transferred to the inner mitochondrial membrane to continue cardiolipin synthesis. Fourth, magnesium-dependent phosphatidate cytidylyltransferase catalyzes the conversion of PA into CDP-diacylglycerol. Fifth, CDP-diacylglycerol--glycerol-3-phosphate 3-phosphatidyltransferase synthesizes phosphatidylglycerophosphate (PGP). Sixth, phosphatidylglycerophosphatase and protein-tyrosine phosphatase dephosphorylates PGP to form phosphatidylglycerol (PG). Last, cardiolipin synthase catalyzes the synthesis of cardiolipin by transferring a phosphatidyl group from a second CDP-diacylglycerol to PG. It requires a divalent metal cation cofactor.

## References
PMID 16678169, PMID 21173190, PMID 22409430, PMID 18238778, PMID 16460752, PMID 24549054, PMID 7772607, PMID 14702039, PMID 17974005